Cardiolipin Biosynthesis CL(22:6(4Z,7Z,10Z,13Z,16Z,19Z)/16:1(9Z)/14:0/16:0) (SMP0237108)

Organism: Homo sapiens
Category: Metabolite Pathway / Metabolic

Summary:
Cardiolipin (CL) is an important component of the inner mitochondrial membrane where it constitutes about 20% of the total lipid composition. It is essential for the optimal function of numerous enzymes that are involved in mitochondrial energy metabolism (Wikipedia). Cardiolipin biosynthesis occurs mainly in the mitochondria, but there also exists an alternative synthesis route for CDP-diacylglycerol that takes place in the endoplasmic reticulum. This second route may supplement this pathway. All membrane-localized enzymes are coloured dark green in the image. First, dihydroxyacetone phosphate (or glycerone phosphate) from glycolysis is used by the cytosolic enzyme glycerol-3-phosphate dehydrogenase [NAD(+)] to synthesize sn-glycerol 3-phosphate. Second, the mitochondrial outer membrane enzyme glycerol-3-phosphate acyltransferase esterifies an acyl-group to the sn-1 position of sn-glycerol 3-phosphate to form 1-acyl-sn-glycerol 3-phosphate (lysophosphatidic acid or LPA). Third, the enzyme 1-acyl-sn-glycerol-3-phosphate acyltransferase converts LPA into phosphatidic acid (PA or 1,2-diacyl-sn-glycerol 3-phosphate) by esterifying an acyl-group to the sn-2 position of the glycerol backbone. PA is then transferred to the inner mitochondrial membrane to continue cardiolipin synthesis. Fourth, magnesium-dependent phosphatidate cytidylyltransferase catalyzes the conversion of PA into CDP-diacylglycerol. Fifth, CDP-diacylglycerol--glycerol-3-phosphate 3-phosphatidyltransferase synthesizes phosphatidylglycerophosphate (PGP). Sixth, phosphatidylglycerophosphatase and protein-tyrosine phosphatase dephosphorylates PGP to form phosphatidylglycerol (PG). Last, cardiolipin synthase catalyzes the synthesis of cardiolipin by transferring a phosphatidyl group from a second CDP-diacylglycerol to PG. It requires a divalent metal cation cofactor.

Proteins:
Glycerol-3-phosphate dehydrogenase [NAD(+)], cytoplasmic (GPD1, P21695); 1-Acyl-sn-glycerol-3-phosphate acyltransferase epsilon (AGPAT5, Q9NUQ2); Phosphatidate cytidylyltransferase 2 (CDS2, O95674); CDP-diacylglycerol--glycerol-3-phosphate 3-phosphatidyltransferase, mitochondrial (PGS1, Q32NB8); Phosphatidylglycerophosphatase and protein-tyrosine phosphatase 1 (PTPMT1, Q8WUK0); Cardiolipin synthase (CRLS1, Q9UJA2); Glycerol-3-phosphate acyltransferase

Genes in the diagram:
GPAM

Metabolites:
CDP-DG(14:0/16:0); CDP-DG(22:6(4Z,7Z,10Z,13Z,16Z,19Z)/16:1(9Z)); Coenzyme A; Cytidine monophosphate; Cytidine triphosphate; Dihydroxyacetone phosphate; Docosahexaenoyl-CoA; Glycerol 3-phosphate; Hydrogen Ion; LysoPA(22:6(4Z,7Z,10Z,13Z,16Z,19Z)/0:0); NAD; NADH; PA(22:6(4Z,7Z,10Z,13Z,16Z,19Z)/16:1(9Z)); Palmitoleyl-CoA; PG(16:0/16:0); PGP(22:6(4Z,7Z,10Z,13Z,16Z,19Z)/16:1(9Z)); Phosphate; Pyrophosphate; Water

Reactions among these elements:
1. Dihydroxyacetone phosphate + NADH => Glycerol 3-phosphate + NAD; enzyme: Glycerol-3-phosphate dehydrogenase [NAD(+)], cytoplasmic (GPD1)
2. Docosahexaenoyl-CoA + Glycerol 3-phosphate => Coenzyme A + LysoPA(22:6(4Z,7Z,10Z,13Z,16Z,19Z)/0:0); enzyme: Glycerol-3-phosphate acyltransferase (GPAM)
3. LysoPA(22:6(4Z,7Z,10Z,13Z,16Z,19Z)/0:0) + Palmitoleyl-CoA => PA(22:6(4Z,7Z,10Z,13Z,16Z,19Z)/16:1(9Z)) + Coenzyme A; enzyme: 1-Acyl-sn-glycerol-3-phosphate acyltransferase epsilon (AGPAT5)
4. Cytidine triphosphate + PA(22:6(4Z,7Z,10Z,13Z,16Z,19Z)/16:1(9Z)) => Pyrophosphate + CDP-DG(22:6(4Z,7Z,10Z,13Z,16Z,19Z)/16:1(9Z)); enzyme: Phosphatidate cytidylyltransferase 2 (CDS2)
5. CDP-DG(22:6(4Z,7Z,10Z,13Z,16Z,19Z)/16:1(9Z)) + Glycerol 3-phosphate => PGP(22:6(4Z,7Z,10Z,13Z,16Z,19Z)/16:1(9Z)) + Cytidine monophosphate; enzyme: CDP-diacylglycerol--glycerol-3-phosphate 3-phosphatidyltransferase, mitochondrial (PGS1)

References:
PMID 16678169, PMID 21173190, PMID 22409430, PMID 18238778, PMID 16460752, PMID 24549054, PMID 7772607, PMID 14702039, PMID 17974005